Glyoxylate and dicarboxylate metabolism in Dietzia maris
Subsystem of 37915.26 (emmamglass/ProbioticsAndWomensHealth), a genome-scale metabolic model of Dietzia maris. It holds 13 reactions and 31 genes.
The model file names no subsystems; reactions are grouped by the subsystem or pathway that their identifiers have in BiGG, VMH, KEGG or MetaCyc, so a group may be only a fragment of its pathway.
Gene identifiers with a prefix, such as rsa:RSal33209_0845, appear to be sequence matches in KEGG and can belong to other species.

reaction | equation | compartment | EC | gene rule | PMID
rxn31381_c: CAT | 2 H2O2 => 2 H2O + O2 | cytosol | 1.11.1.21, 1.11.1.6 | rsa:RSal33209_0845 or dit:C3V38_06765 or dlu:A6035_02575 | -
rxn16825_c: (2S)-ethylmalonyl-CoA epimerase | Ethylmalonyl-CoA <=> (2R)-ethylmalonyl-CoA | cytosol | 5.1.99.1 | dlu:A6035_09335 | -
rxn35247_c: Phosphoglycolate Phosphatase, Glyoxysomal | 2-Phosphoglycolate + H2O => Glycolate + Phosphate | cytosol | 3.1.3.18 | tez:BKM78_10315 or cter:A606_04300 or dlu:A6035_10760 or dit:C3V38_11800 | -
rxn34231_c: (S)-2-Hydroxy-Acid Oxidase | O2 + Glycolate => H2O2 + Glyoxalate | cytosol | 1.1.3.15 | psea:WY02_23660 or dlu:A6035_04530 | -
rxn38159_c: ICL | D-threo-Isocitric acid <=> Glyoxalate + Succinate | cytosol | 4.1.3.1 | dit:C3V38_03300 | -
rxn32871_c: Glyoxylate Reductase (Nadp+) | NADP + Glycolate <=> NADPH + Glyoxalate + H+ | cytosol | 1.1.1.26, 1.1.1.79 | actn:L083_2737 | -
rxn30763_c: (3R)-3-Hydroxybutanoyl-CoA hydro-lyase | (R)-3-Hydroxybutanoyl-CoA <=> H2O + Crotonyl-CoA | cytosol | 4.2.1.55 | gom:D7316_03230 or dwd:DSCW_55620 | -
rxn34248_c: Oxalate Decarboxylase | H+ + Oxalate => CO2 + Formate | cytosol | 4.1.1.2 | rpt:Rpal_1526 | -
rxn33328_c: Nad+ Oxidoreductase | NAD + Formate => NADH + CO2 | cytosol | 1.17.1.9, 1.2.1.2 | dit:C3V38_05905 or gfe:Gferi_19915 or mmed:Mame_01323 or dit:C3V38_05910 | -
rxn32194_c: Formyltetrahydrofolate Hydrolase | H2O + 10-Formyltetrahydrofolate <=> Formate + H+ + Tetrahydrofolate | cytosol | 3.5.1.10 | dlu:A6035_13470 | -
rxn19763_c: Aminomethyltransferase | NAD + Glycine + Tetrahydrofolate <=> 5-10-Methylenetetrahydrofolate + NADH + CO2 + NH3 | cytosol | 1.4.4.2, 1.8.1.4, 2.1.2.10 | cthm:CFE_2278 or opr:Ocepr_1753 or dit:C3V38_13125 or lic:LIC_11803 or age:AA314_08926 or dit:C3V38_11930 or dpc:A6048_07320 or dlu:A6035_13550 or sacc:EYD13_11790 or chrs:EAG08_01925 | -
rxn03440_c: rxn03440 | L-erythro-3-Methylmalyl-CoA <=> H2O + Mesaconyl-CoA | cytosol | 4.2.1.148 | cyy:CPC19_06535 | -
rxn00979_c: glycolaldehyde:NAD+ oxidoreductase | Glycolaldehyde + H2O + NAD => NADH + 2 H+ + Glycolate | cytosol | 1.2.1.21 | - | -